Path2Models BMID000000142167: Glycerolipid metabolism
Organism: Crinalium epipsammum PCC 9333
11 reactions and 10 genes.
The model assigns no subsystems; reactions are grouped by the KEGG pathway of their KEGG reaction, so a group may be only a fragment of its pathway. Arrows are two-way because the pipeline did not curate directions.

reaction | equation | compartment | EC | gene rule | PMID
MNXR2756_i: ATP:(R)-glycerate 3-phosphotransferase | H(+) + 3-phospho-D-glycerate + ADP <=> D-glycerate + ATP | intracellular | 2.7.1.31 | Cri9333_3155 | -
MNXR56706_i: UDP-6-sulfo-6-deoxyglucose sulfohydrolase | H2O + UDP-alpha-D-6-sulfoquinovose <=> UDP-D-glucose(2-) + HSO(3)(-) | intracellular | 3.13.1.1 | Cri9333_1164 | -
MNXR57071_i: UDPglucose:1,2-diacylglycerol 3-D-glucosyltransferase | H(+) + UDP + 3-D-Glucosyl-1,2-diacylglycerol <=> UDP-D-glucose(2-) + 1,2-diacyl-sn-glycerol | intracellular | 2.4.1.157 | Cri9333_1372 or Cri9333_4454 | -
MNXR1417_i: ATP:1,2-diacylglycerol 3-phosphotransferase | H(+) + a 1,2-diacylglycerol-3-phosphate + ADP <=> ATP + 1,2-diacyl-sn-glycerol | intracellular | 2.7.1.107 | Cri9333_3435 | -
MNXR4097_i: 1,2-diacyl-sn-glycerol 3-phosphate phosphohydrolase | 1,2-diacyl-sn-glycerol + phosphate <=> a 1,2-diacylglycerol-3-phosphate + H2O | intracellular | 3.1.3.4, 3.1.3.81 | Cri9333_3435 | -
MNXR7806_i: acyl-CoA:1-acyl-sn-glycerol-3-phosphate 2-O-acyltransferase | a 1,2-diacylglycerol-3-phosphate + CoA <=> 1-acyl-sn-glycerol 3-phosphate + acyl-CoA | intracellular | 2.3.1.51 | Cri9333_2599 | -
MNXR6027_i: acyl-CoA:sn-glycerol-3-phosphate 1-O-acyltransferase | CoA + 1-acyl-sn-glycerol 3-phosphate <=> acyl-CoA + sn-glycerol 3-phosphate(2-) | intracellular | 2.3.1.15 | Cri9333_2596 or Cri9333_3764 | -
MNXR2771_i: ATP:glycerol 3-phosphotransferase | H(+) + sn-glycerol 3-phosphate(2-) + ADP <=> ATP + alditol | intracellular | 2.7.1.30 | Cri9333_0757 | -
MNXR2755_i: glycerol:NAD+ 2-oxidoreductase | H(+) + NADH(2-) + glycerone <=> NAD(+) + alditol | intracellular | 1.1.1.1, 1.1.1.14, 1.1.1.287, 1.1.1.6, 1.1.99.22 | Cri9333_4505 | -
MNXR6857_i: glycerol:NADP+ 2-oxidoreductase (glycerone-forming) | H(+) + glycerone + NADPH <=> NADP(+) + alditol | intracellular | 1.1.1.-, 1.1.1.156 | Cri9333_4505 | -
MNXR2452_i: sn-glycerol-3-phosphate phosphohydrolase | H2O + sn-glycerol 3-phosphate(2-) <=> alditol + phosphate | intracellular | 3.1.3.21 | Cri9333_0757 | -

Genes: Cri9333_3155, Cri9333_1164, Cri9333_1372, Cri9333_4454, Cri9333_2599, Cri9333_2596, Cri9333_3764, Cri9333_0757, Cri9333_4505, Cri9333_3435